Cardiolipin Biosynthesis CL(i-16:0/17:0/19:0/23:0) (SMP0317939)

Organism: Mus musculus
Category: Metabolite Pathway / Metabolic

Description
Cardiolipin (CL) is an important component of the inner mitochondrial membrane where it constitutes about 20% of the total lipid composition. It is essential for the optimal function of numerous enzymes that are involved in mitochondrial energy metabolism (Wikipedia). Cardiolipin biosynthesis occurs mainly in the mitochondria, but there also exists an alternative synthesis route for CDP-diacylglycerol that takes place in the endoplasmic reticulum. This second route may supplement this pathway. All membrane-localized enzymes are coloured dark green in the image. First, dihydroxyacetone phosphate (or glycerone phosphate) from glycolysis is used by the cytosolic enzyme glycerol-3-phosphate dehydrogenase [NAD(+)] to synthesize sn-glycerol 3-phosphate. Second, the mitochondrial outer membrane enzyme glycerol-3-phosphate acyltransferase esterifies an acyl-group to the sn-1 position of sn-glycerol 3-phosphate to form 1-acyl-sn-glycerol 3-phosphate (lysophosphatidic acid or LPA). Third, the enzyme 1-acyl-sn-glycerol-3-phosphate acyltransferase converts LPA into phosphatidic acid (PA or 1,2-diacyl-sn-glycerol 3-phosphate) by esterifying an acyl-group to the sn-2 position of the glycerol backbone. PA is then transferred to the inner mitochondrial membrane to continue cardiolipin synthesis. Fourth, magnesium-dependent phosphatidate cytidylyltransferase catalyzes the conversion of PA into CDP-diacylglycerol. Fifth, CDP-diacylglycerol--glycerol-3-phosphate 3-phosphatidyltransferase synthesizes phosphatidylglycerophosphate (PGP). Sixth, phosphatidylglycerophosphatase and protein-tyrosine phosphatase dephosphorylates PGP to form phosphatidylglycerol (PG). Last, cardiolipin synthase catalyzes the synthesis of cardiolipin by transferring a phosphatidyl group from a second CDP-diacylglycerol to PG. It requires a divalent metal cation cofactor.

Reactions among these elements
1. Dihydroxyacetone phosphate + NADH => Glycerol 3-phosphate + NAD; enzyme: Glycerol-3-phosphate dehydrogenase [NAD(+)], cytoplasmic (Gpd1)

Proteins
Glycerol-3-phosphate dehydrogenase [NAD(+)], cytoplasmic (Gpd1, P13707); Glycerol-3-phosphate dehydrogenase [NAD(+)], cytoplasmic (Gpd1, Q5DTS5); 1-Acyl-sn-glycerol-3-phosphate acyltransferase epsilon (Agpat5, Q9D1E8); 1-acyl-sn-glycerol-3-phosphate acyltransferase epsilon (Agpat5, Q8CGN6); Phosphatidate cytidylyltransferase 2 (Cds2, Q99L43); Phosphatidate cytidylyltransferase 2 (Cds2, Q6NSU1); CDP-diacylglycerol--glycerol-3-phosphate 3-phosphatidyltransferase, mitochondrial (Pgs1, Q8BHF7); CDP-diacylglycerol--glycerol-3-phosphate 3-phosphatidyltransferase, mitochondrial (Pgs1, Q8R4R7); Phosphatidylglycerophosphatase and protein-tyrosine phosphatase 1 (Ptpmt1, Q66GT5); Phosphatidylglycerophosphatase and protein-tyrosine phosphatase 1 (Ptpmt1, Q9D622); Glycerol-3-phosphate acyltransferase; Cardiolipin synthase

Genes in the diagram
Gpam, Crls1

Metabolites
Coenzyme A; Cytidine monophosphate; Cytidine triphosphate; Dihydroxyacetone phosphate; Glycerol 3-phosphate; Heptadecanoyl-CoA; Hydrogen Ion; Isohexadecanoyl-CoA; NAD; NADH; PG(16:0/16:0); Phosphate; Pyrophosphate; Water

References
PMID 3027100, PMID 3755721, PMID 3015943, PMID 1721057, PMID 16682971, PMID 16141072